One subsystem of AGORA2 Staphylococcus aureus subsp aureus CBD 635, a genome-scale metabolic model of Staphylococcus aureus subsp aureus CBD 635, version 2.01: 11 reactions and 11 genes.

- D-Erythrose 4-phosphate + H2O + Phosphoenolpyruvate => 2-Dehydro-3-deoxy-D-arabino-heptonate 7-phosphate + phosphate in the cytosol. 3-deoxy-D-arabino-heptulosonate 7-phosphate synthetase (EC 4.1.2.15), encoded by unknown genes and L230_RS15165.
- 2-Dehydro-3-deoxy-D-arabino-heptonate 7-phosphate => 3-Dehydroquinate + phosphate in the cytosol. 3-dehydroquinate synthase (EC 4.2.3.4), encoded by L230_RS23775.
- 3-Dehydroquinate => 3-Dehydroshikimate + H2O in the cytosol. 3-dehydroquinate dehydratase, irreversible (EC 4.2.1.10), encoded by L230_RS26525.
- 3-Dehydroshikimate + H+ + NADPH <=> NADP+ + Shikimate in the cytosol. shikimate dehydrogenase (EC 1.1.1.25), encoded by L230_RS21120.
- ATP + Shikimate => ADP + H+ + Shikimate 5-phosphate in the cytosol. shikimate kinase (EC 2.7.1.71), encoded by 1331008.3.1313_1.peg.
- Phosphoenolpyruvate + Shikimate 5-phosphate <=> 5-O-(1-Carboxyvinyl)-3-phosphoshikimate + phosphate in the cytosol. 3-phosphoshikimate 1-carboxyvinyltransferase (EC 2.5.1.19), encoded by 1331008.3.1790_6.peg.
- 5-O-(1-Carboxyvinyl)-3-phosphoshikimate => chorismate + phosphate in the cytosol. chorismate synthase (EC 4.2.3.5), encoded by 1331008.3.1792.peg.
- chorismate => Prephenate in the cytosol. chorismate mutase (EC 5.4.99.5), encoded by 1331008.3.44_10.peg.
- L-Arogenate + Oxaloacetate <=> L-aspartate + Prephenate in the cytosol. L-arogenate:2-oxoglutarate aminotransferase (EC 2.6.1.57), encoded by 1331008.3.1122_21.peg or 1331008.3.1938_17.peg.
- H+ + Prephenate => CO2 + H2O + keto-phenylpyruvate in the cytosol. prephenate dehydratase (EC 4.2.1.51), encoded by 1331008.3.1143_13.peg.
- 2-Oxoglutarate + L-phenylalanine <=> L-glutamate + keto-phenylpyruvate in the cytosol. Phenylalanine Transaminase (EC 2.6.1.1, 2.6.1.42, 2.6.1.5, 2.6.1.57, 2.6.1.58, 2.6.1.9), encoded by 1331008.3.1122_21.peg or 1331008.3.1938_17.peg.

Subsystem: Phenylalanine metabolism